# Metabolic pathways - Roseburia intestinalis M50/1 (part 4 of 5)
KEGG pathway rim01100
Organism: Roseburia intestinalis M50/1 (Prokaryotes > Bacteria > Clostridia > Roseburia)
Genes are placed on KEGG's reference pathway by orthology. The organism may not use every step.

## Further reactions
* Acetyl phosphate <=> Acetate. Acetyl phosphate + H2O <=> Acetate + Orthophosphate (R00317, EC 3.6.1.7). Catalysed by acylphosphatase: ROI_41120.
* Pyruvate <=> Acetyl-CoA. Acetyl-CoA + Formate <=> CoA + Pyruvate (R00212, EC 2.3.1.54). Catalysed by formate C-acetyltransferase: ROI_16660.
* Pyruvate <=> (S)-Lactate. (S)-Lactate + NAD+ <=> Pyruvate + NADH + H+ (R00703, EC 1.1.1.27). Catalysed by L-lactate dehydrogenase: ROI_01790, ROI_25220.
* Pyruvate <=> L-Cysteine. L-Cysteine + H2O <=> Hydrogen sulfide + Pyruvate + Ammonia (R00782, EC 4.4.1.13). Catalysed by cysteine-S-conjugate beta-lyase: ROI_24840.
* L-Cystine <=> Thiocysteine. L-Cystine + H2O <=> Pyruvate + Ammonia + Thiocysteine (R02408, EC 4.4.1.13). Catalysed by cysteine-S-conjugate beta-lyase: ROI_24840.
* L-Cysteate <=> 3-Sulfopyruvate. L-Cysteate + 2-Oxoglutarate <=> 3-Sulfopyruvate + L-Glutamate (R02433, EC 2.6.1.1). Catalysed by aspartate aminotransferase: ROI_38040.
* 3-Sulfinylpyruvate <=> 3-Sulfino-L-alanine. 3-Sulfino-L-alanine + 2-Oxoglutarate <=> 3-Sulfinylpyruvate + L-Glutamate (R02619, EC 2.6.1.1). Catalysed by aspartate aminotransferase: ROI_38040.
* L-Cysteine + [Enzyme]-cysteine <=> [Enzyme]-S-sulfanylcysteine. [Enzyme]-cysteine + L-Cysteine <=> [Enzyme]-S-sulfanylcysteine + L-Alanine (R07460, EC 2.8.1.7). Catalysed by cysteine desulfurase: ROI_02260, ROI_10840, ROI_19050.
* Mercaptopyruvate <=> L-Cysteine. L-Cysteine + 2-Oxoglutarate <=> Mercaptopyruvate + Glutamate (R00896, EC 2.6.1.1). Catalysed by aspartate aminotransferase: ROI_38040.
* Phosphoenolpyruvate <=> Pyruvate. Nucleoside triphosphate + Pyruvate <=> NDP + Phosphoenolpyruvate (R02320, EC 2.7.1.40). Catalysed by pyruvate kinase: ROI_29080.
* Oxaloacetate <=> L-Aspartate. L-Aspartate + H2O + Oxygen <=> Oxaloacetate + Ammonia + Hydrogen peroxide (R00357, EC 1.4.3.16). Catalysed by L-aspartate oxidase: ROI_23660.
* Oxaloacetate <=> Pyruvate. Oxaloacetate + 2 Sodium cation <=> Pyruvate + CO2 + 2 Sodium cation (R12212, EC 7.2.4.2). Catalysed by oxaloacetate decarboxylase (Na+ extruding) subunit alpha: ROI_21900; carboxybiotin decarboxylase: ROI_21890.
* L-Threonine O-3-phosphate <=> D-1-Aminopropan-2-ol O-phosphate. L-Threonine O-3-phosphate <=> D-1-Aminopropan-2-ol O-phosphate + CO2 (R06530, EC 4.1.1.81). Catalysed by threonine-phosphate decarboxylase: ROI_20630.
* 5'-Methylthioadenosine <=> 5'-S-Methyl-5'-thioinosine. 5'-Methylthioadenosine + H2O <=> 5'-S-Methyl-5'-thioinosine + Ammonia (R09660, EC 3.5.4.31). Catalysed by 5-methylthioadenosine/S-adenosylhomocysteine deaminase: ROI_26650.
* 2-Methylpropanoyl-CoA <=> 2-Methylprop-2-enoyl-CoA. 2-Methylpropanoyl-CoA + Acceptor <=> 2-Methylprop-2-enoyl-CoA + Reduced acceptor (R02661, EC 1.3.8.1). Catalysed by butyryl-CoA dehydrogenase: ROI_30670.
* Mandelonitrile <=> Prunasin. Prunasin + H2O <=> Mandelonitrile + D-Glucose (R02558, EC 3.2.1.21). Catalysed by beta-glucosidase: ROI_00400, ROI_00440, ROI_01160, ROI_01170, ROI_06530, ROI_27260, ROI_32360, ROI_37790; beta-glucosidase: ROI_36380.
* Prunasin <=> Amygdalin. Prunasin + D-Glucose <=> Amygdalin + H2O (R02985, EC 3.2.1.21). Catalysed by beta-glucosidase: ROI_00400, ROI_00440, ROI_01160, ROI_01170, ROI_06530, ROI_27260, ROI_32360, ROI_37790; beta-glucosidase: ROI_36380.
* Isoquercitrin <=> Rutin. Rutin + H2O <=> Isoquercitrin + beta-L-Rhamnose (R13063, EC 3.2.1.40). Catalysed by alpha-L-rhamnosidase: ROI_09910.
* Quercetin <=> Isoquercitrin. Isoquercitrin + H2O <=> Quercetin + beta-D-Glucose (R13065, EC 3.2.1.21). Catalysed by beta-glucosidase: ROI_00400, ROI_00440, ROI_01160, ROI_01170, ROI_06530, ROI_27260, ROI_32360, ROI_37790; beta-glucosidase: ROI_36380.
* Glycerone phosphate <=> Methylglyoxal. Glycerone phosphate <=> Methylglyoxal + Orthophosphate (R01016, EC 4.2.3.3). Catalysed by methylglyoxal synthase: ROI_22980, ROI_26280, ROI_31530.
* D-Fructose 6-phosphate <=> D-Fructose 1,6-bisphosphate. Diphosphate + D-Fructose 6-phosphate <=> Orthophosphate + D-Fructose 1,6-bisphosphate (R00764, EC 2.7.1.90). Catalysed by ATP-dependent phosphofructokinase / diphosphate-dependent phosphofructokinase: ROI_40970.
* GTP <=> Guanosine 3'-diphosphate 5'-triphosphate. ATP + GTP <=> AMP + Guanosine 3'-diphosphate 5'-triphosphate (R00429, EC 2.7.6.5). Catalysed by GTP diphosphokinase / guanosine-3',5'-bis(diphosphate) 3'-diphosphatase: ROI_09160; GTP pyrophosphokinase: ROI_37300, ROI_38510, ROI_41250.
* Guanosine 3'-diphosphate 5'-triphosphate <=> Guanosine 3',5'-bis(diphosphate). Guanosine 3'-diphosphate 5'-triphosphate + H2O <=> Guanosine 3',5'-bis(diphosphate) + Orthophosphate (R03409, EC 3.6.1.11, 3.6.1.40). Catalysed by exopolyphosphatase / guanosine-5'-triphosphate,3'-diphosphate pyrophosphatase: ROI_21480.
* Guanosine 3',5'-bis(diphosphate) <=> GDP. Guanosine 3',5'-bis(diphosphate) + H2O <=> GDP + Diphosphate (R00336, EC 3.1.7.2). Catalysed by GTP diphosphokinase / guanosine-3',5'-bis(diphosphate) 3'-diphosphatase: ROI_09160.
* GDP <=> GTP. GTP + Pyruvate <=> GDP + Phosphoenolpyruvate (R00430, EC 2.7.1.40). Catalysed by pyruvate kinase: ROI_29080.
* GTP <=> 3',5'-Cyclic GMP. GTP <=> 3',5'-Cyclic GMP + Diphosphate (R00434, EC 4.6.1.1). Catalysed by adenylate cyclase: ROI_07970.
* Xanthosine 5'-phosphate <=> Xanthosine. Xanthosine 5'-phosphate + H2O <=> Xanthosine + Orthophosphate (R02719, EC 3.1.3.5). Catalysed by 5'/3'-nucleotidase: ROI_34400; 5'-nucleotidase / UDP-sugar diphosphatase: ROI_34500.
* Xanthosine <=> Xanthine. Xanthosine + Orthophosphate <=> Xanthine + alpha-D-Ribose 1-phosphate (R02297, EC 2.4.2.1). Catalysed by purine-nucleoside phosphorylase: ROI_26660.
* dGTP <=> dGMP. dGTP + H2O <=> dGMP + Diphosphate (R01855, EC 3.6.1.-). Catalysed by XTP/dITP diphosphohydrolase: ROI_07680.
* dGTP <=> Deoxyguanosine. dGTP + H2O <=> Deoxyguanosine + Triphosphate (R01856, EC 3.1.5.1). Catalysed by dGTPase: ROI_28290.
* Deoxyguanosine <=> dGMP. dGMP + H2O <=> Deoxyguanosine + Orthophosphate (R01968, EC 3.1.3.5). Catalysed by 5'/3'-nucleotidase: ROI_34400; 5'-nucleotidase / UDP-sugar diphosphatase: ROI_34500.
* Deoxyguanosine <=> Guanine. Deoxyguanosine + Orthophosphate <=> Guanine + 2-Deoxy-D-ribose 1-phosphate (R01969, EC 2.4.2.1). Catalysed by purine-nucleoside phosphorylase: ROI_26660.
* GTP <=> dGTP. GTP + Formate <=> dGTP + CO2 + H2O (R11633, EC 1.1.98.6). Catalysed by ribonucleoside-triphosphate reductase (formate): ROI_28460.
* Dihydrofolate <=> Folate. Dihydrofolate + NAD+ <=> Folate + NADH + H+ (R02235, EC 1.5.1.3). Catalysed by dihydrofolate reductase: ROI_35390.
* Folate <=> Tetrahydrofolate. Tetrahydrofolate + 2 NAD+ <=> Folate + 2 NADH + 2 H+ (R00937, EC 1.5.1.3). Catalysed by dihydrofolate reductase: ROI_35390.
* Folinic acid <=> 5,10-Methenyltetrahydrofolate. ATP + Folinic acid + H+ <=> ADP + Orthophosphate + 5,10-Methenyltetrahydrofolate (R02301, EC 6.3.3.2). Catalysed by 5-formyltetrahydrofolate cyclo-ligase: ROI_24220.
* Tetrahydrofolate <=> 10-Formyltetrahydrofolate. L-Methionyl-tRNA + 10-Formyltetrahydrofolate <=> Tetrahydrofolate + N-Formylmethionyl-tRNA (R03940, EC 2.1.2.9). Catalysed by methionyl-tRNA formyltransferase: ROI_07330, ROI_28130.
* Tetrahydrofolate <=> 5,10-Methenyltetrahydrofolate. 5'-Phosphoribosylglycinamide + 5,10-Methenyltetrahydrofolate + H2O <=> 5'-Phosphoribosyl-N-formylglycinamide + Tetrahydrofolate (R04326, EC 2.1.2.2). Catalysed by phosphoribosylglycinamide formyltransferase 1: ROI_35970.
* Folate <=> Tetrahydrofolate. Tetrahydrofolate + 2 NADP+ <=> Folate + 2 NADPH + 2 H+ (R00940, EC 1.5.1.3). Catalysed by dihydrofolate reductase: ROI_35390.
* Dihydrofolate <=> Folate. Dihydrofolate + NADP+ <=> Folate + NADPH + H+ (R02236, EC 1.5.1.3). Catalysed by dihydrofolate reductase: ROI_35390.
* L-Methionine <=> Methanethiol. O-Acetyl-L-homoserine + Methanethiol <=> L-Methionine + Acetate (R00651, EC 2.5.1.49). Catalysed by O-acetylhomoserine (thiol)-lyase: ROI_02280, ROI_15170.
* Thiosulfate <=> Sulfite. Thiosulfate + Cyanide ion <=> Sulfite + Thiocyanate (R01931, EC 2.8.1.1). Catalysed by thiosulfate sulfurtransferase: ROI_07640.
* Adenosine <=> Adenine. Adenosine + Orthophosphate <=> Adenine + alpha-D-Ribose 1-phosphate (R01561, EC 2.4.2.1). Catalysed by purine-nucleoside phosphorylase: ROI_26660.
* ATP <=> 3',5'-Cyclic AMP. ATP <=> 3',5'-Cyclic AMP + Diphosphate (R00089, EC 4.6.1.1). Catalysed by adenylate cyclase: ROI_07970.
* dATP <=> dADP. dATP + Pyruvate <=> dADP + Phosphoenolpyruvate (R01138, EC 2.7.1.40). Catalysed by pyruvate kinase: ROI_29080.
* dADP <=> dAMP. ATP + dAMP <=> ADP + dADP (R01547, EC 2.7.4.3). Catalysed by adenylate kinase: ROI_14170.
* dAMP <=> Deoxyadenosine. dAMP + H2O <=> Deoxyadenosine + Orthophosphate (R02088, EC 3.1.3.5). Catalysed by 5'/3'-nucleotidase: ROI_34400; 5'-nucleotidase / UDP-sugar diphosphatase: ROI_34500.
* Deoxyadenosine <=> Adenine. Deoxyadenosine + Orthophosphate <=> Adenine + 2-Deoxy-D-ribose 1-phosphate (R02557, EC 2.4.2.1). Catalysed by purine-nucleoside phosphorylase: ROI_26660.
* ATP <=> dATP. ATP + Formate <=> dATP + CO2 + H2O (R11634, EC 1.1.98.6). Catalysed by ribonucleoside-triphosphate reductase (formate): ROI_28460.
* Sulfite <=> Hydrogen sulfide. Sulfite + 3 NADH + 3 H+ <=> Hydrogen sulfide + 3 NAD+ + 3 H2O (R10146). Catalysed by anaerobic sulfite reductase subunit C: ROI_01610.
* Hypoxanthine <=> Adenine. Adenine + H2O <=> Hypoxanthine + Ammonia (R01244, EC 3.5.4.2). Catalysed by adenine deaminase: ROI_36180.
* Hypoxanthine <=> Deoxyinosine. Deoxyinosine + Orthophosphate <=> Hypoxanthine + 2-Deoxy-D-ribose 1-phosphate (R02748, EC 2.4.2.1). Catalysed by purine-nucleoside phosphorylase: ROI_26660.
* Dimethylallyl diphosphate <=> tRNA containing 6-isopentenyladenosine. Dimethylallyl diphosphate + tRNA adenine <=> Diphosphate + tRNA containing 6-isopentenyladenosine (R01122, EC 2.5.1.75). Catalysed by tRNA dimethylallyltransferase: ROI_22880.
* 2-Oxobutanoate <=> Propanoyl-CoA. 2 Oxidized ferredoxin + 2-Oxobutanoate + CoA <=> 2 Reduced ferredoxin + Propanoyl-CoA + CO2 + 2 H+ (R01199, EC 1.2.7.1). Catalysed by pyruvate ferredoxin oxidoreductase alpha subunit: ROI_40260; pyruvate ferredoxin oxidoreductase gamma subunit: ROI_40270.
* 2-Oxobutanoate <=> Propanoyl-CoA. 2-Oxobutanoate + CoA <=> Propanoyl-CoA + Formate (R06987, EC 2.3.1.54). Catalysed by formate C-acetyltransferase: ROI_16660.
* D-Fructose <=> D-Fructose 6-phosphate. ATP + D-Fructose <=> ADP + D-Fructose 6-phosphate (R00760, EC 2.7.1.4). Catalysed by fructokinase: ROI_33930, ROI_38280.
* D-Fructose 1-phosphate <=> Glycerone phosphate. D-Fructose 1-phosphate <=> Glycerone phosphate + D-Glyceraldehyde (R02568, EC 4.1.2.13). Catalysed by fructose-bisphosphate aldolase, class II: ROI_30080.
* D-Fructose 1-phosphate <=> D-Fructose 1,6-bisphosphate. ATP + D-Fructose 1-phosphate <=> ADP + D-Fructose 1,6-bisphosphate (R13203, EC 2.7.1.56). Catalysed by 1-phosphofructokinase: ROI_34310.
* D-Fructose <=> D-Fructose 1-phosphate. Protein N(pi)-phospho-L-histidine + D-Fructose <=> Protein histidine + D-Fructose 1-phosphate (R03232, EC 2.7.1.202). Catalysed by fructose PTS system EIIBC or EIIC component: ROI_34320.
* alpha-D-Glucose <=> beta-D-Glucose (R01602, EC 5.1.3.3). Catalysed by aldose 1-epimerase: ROI_34030, ROI_39060.
* beta-D-Glucose <=> beta-D-Glucose 6-phosphate. ATP + beta-D-Glucose <=> ADP + beta-D-Glucose 6-phosphate (R01600, EC 2.7.1.2). Catalysed by glucokinase: ROI_01310, ROI_01400.
* alpha-D-Glucose <=> Dextrin. Dextrin + H2O <=> D-Glucose + Dextrin (R01791, EC 3.2.1.10). Catalysed by oligo-1,6-glucosidase: ROI_21310, ROI_33910, ROI_37040.
* CTP <=> CMP. CTP + H2O <=> CMP + Diphosphate (R00515, EC 3.6.1.-). Catalysed by nucleoside triphosphate pyrophosphatase: ROI_12580.
* CMP <=> Cytidine. CMP + H2O <=> Cytidine + Orthophosphate (R00511, EC 3.1.3.5). Catalysed by 5'/3'-nucleotidase: ROI_34400; 5'-nucleotidase / UDP-sugar diphosphatase: ROI_34500.
* Cytidine <=> Uridine. Cytidine + H2O <=> Uridine + Ammonia (R01878, EC 3.5.4.5). Catalysed by cytidine deaminase: ROI_22190.
* Cytidine <=> Cytosine. Cytidine + Orthophosphate <=> Cytosine + alpha-D-Ribose 1-phosphate (R02296, EC 2.4.2.2). Catalysed by pyrimidine-nucleoside phosphorylase: ROI_22730.
* CMP <=> Cytidine. ATP + Cytidine <=> ADP + CMP (R00513, EC 2.7.1.48). Catalysed by uridine kinase: ROI_24930, ROI_28250.
* CMP <=> Cytidine. UTP + Cytidine <=> UDP + CMP (R00516). Catalysed by uridine kinase: ROI_24930, ROI_28250.
* CMP <=> Cytidine. GTP + Cytidine <=> GDP + CMP (R00517, EC 2.7.1.48). Catalysed by uridine kinase: ROI_24930, ROI_28250.
* CMP <=> Cytidine. dATP + Cytidine <=> dADP + CMP (R01548). Catalysed by uridine kinase: ROI_24930, ROI_28250.
* CMP <=> Cytidine. dGTP + Cytidine <=> dGDP + CMP (R02091). Catalysed by uridine kinase: ROI_24930, ROI_28250.
* CMP <=> Cytidine. dCTP + Cytidine <=> dCDP + CMP (R02371). Catalysed by uridine kinase: ROI_24930, ROI_28250.
* CMP <=> Cytidine. dUTP + Cytidine <=> dUDP + CMP (R02372). Catalysed by uridine kinase: ROI_24930, ROI_28250.
* CDP <=> CMP. ATP + CMP <=> ADP + CDP (R00512, EC 2.7.4.25). Catalysed by CMP/dCMP kinase: ROI_21940, ROI_23110.
* dUMP <=> dCMP. dCMP + H2O <=> dUMP + Ammonia (R01663, EC 3.5.4.12). Catalysed by dCMP deaminase: ROI_34070.
* dUTP <=> UTP. UTP + Formate <=> dUTP + CO2 + H2O (R11635, EC 1.1.98.6). Catalysed by ribonucleoside-triphosphate reductase (formate): ROI_28460.
* CTP <=> dCTP. CTP + Formate <=> dCTP + CO2 + H2O (R11636, EC 1.1.98.6). Catalysed by ribonucleoside-triphosphate reductase (formate): ROI_28460.
* Glutaconyl-1-CoA <=> Crotonoyl-CoA. Glutaconyl-1-CoA <=> Crotonoyl-CoA + CO2 (R03028, EC 1.3.8.6, 7.2.4.5). Catalysed by carboxybiotin decarboxylase: ROI_21890.
* L-Serine <=> Dehydroalanine. L-Serine <=> Dehydroalanine + H2O (R00590, EC 4.3.1.17). Catalysed by L-serine dehydratase: ROI_02610, ROI_02620.
* L-Serine <=> 5,10-Methylenetetrahydromethanopterin. L-Serine + 5,6,7,8-Tetrahydromethanopterin <=> 5,10-Methylenetetrahydromethanopterin + Glycine + H2O (R09099, EC 2.1.2.1). Catalysed by glycine hydroxymethyltransferase: ROI_00800.
* Chitobiose <=> N-Acetyl-D-glucosamine. Chitobiose + H2O <=> 2 N-Acetyl-D-glucosamine (R00022, EC 3.2.1.52). Catalysed by beta-N-acetylhexosaminidase: ROI_35740.
* Chitobiose <=> N-Acetyl-alpha-D-glucosamine 1-phosphate. Chitobiose + Orthophosphate <=> N-Acetyl-D-glucosamine + N-Acetyl-alpha-D-glucosamine 1-phosphate (R09942, EC 2.4.1.280). Catalysed by N,N'-diacetylchitobiose phosphorylase: ROI_20390.
* Hydroxyproline <=> L-1-Pyrroline-3-hydroxy-5-carboxylate. Hydroxyproline + NAD+ <=> L-1-Pyrroline-3-hydroxy-5-carboxylate + NADH + H+ (R03291, EC 1.5.1.2). Catalysed by pyrroline-5-carboxylate reductase: ROI_08590.
* Hydroxyproline <=> L-1-Pyrroline-3-hydroxy-5-carboxylate. Hydroxyproline + NADP+ <=> L-1-Pyrroline-3-hydroxy-5-carboxylate + NADPH + H+ (R03293, EC 1.5.1.2). Catalysed by pyrroline-5-carboxylate reductase: ROI_08590.
* alpha-D-Ribose 1-phosphate <=> D-Ribose 5-phosphate (R01057, EC 5.4.2.2, 5.4.2.7). Catalysed by phosphoglucomutase: ROI_36270; phosphopentomutase: ROI_25430.
* UMP <=> UTP. UTP + H2O <=> UMP + Diphosphate (R00662, EC 3.6.1.-). Catalysed by nucleoside triphosphate pyrophosphatase: ROI_12580.
* UMP <=> Uridine. UMP + H2O <=> Uridine + Orthophosphate (R00963, EC 3.1.3.5). Catalysed by 5'/3'-nucleotidase: ROI_34400; 5'-nucleotidase / UDP-sugar diphosphatase: ROI_34500.
* UMP <=> Uracil. UMP + Diphosphate <=> Uracil + 5-Phospho-alpha-D-ribose 1-diphosphate (R00966, EC 2.4.2.9). Catalysed by uracil phosphoribosyltransferase: ROI_34060.
* UMP <=> Uridine. UTP + Uridine <=> UDP + UMP (R00967). Catalysed by uridine kinase: ROI_24930, ROI_28250.
* UMP <=> Uridine. GTP + Uridine <=> GDP + UMP (R00968, EC 2.7.1.48). Catalysed by uridine kinase: ROI_24930, ROI_28250.
* UMP <=> Uridine. ITP + Uridine <=> IDP + UMP (R00970). Catalysed by uridine kinase: ROI_24930, ROI_28250.
* UMP <=> Uridine. dGTP + Uridine <=> dGDP + UMP (R01880). Catalysed by uridine kinase: ROI_24930, ROI_28250.
* UMP <=> Uridine. dTTP + Uridine <=> dTDP + UMP (R02097). Catalysed by uridine kinase: ROI_24930, ROI_28250.
* UMP <=> Uridine. dCTP + Uridine <=> dCDP + UMP (R02327). Catalysed by uridine kinase: ROI_24930, ROI_28250.
* UMP <=> Uridine. dUTP + Uridine <=> dUDP + UMP (R02332). Catalysed by uridine kinase: ROI_24930, ROI_28250.
* Thiamin diphosphate <=> Thiamin monophosphate. Thiamin diphosphate + H2O <=> Thiamin monophosphate + Orthophosphate (R00615, EC 3.6.1.-). Catalysed by ribosome biogenesis GTPase / thiamine phosphate phosphatase: ROI_28060.
* Thiamin diphosphate <=> Thiamin triphosphate. Thiamin diphosphate + ADP <=> Thiamin triphosphate + AMP (R11319, EC 2.7.4.3). Catalysed by adenylate kinase: ROI_14170.
* Inositol 1-phosphate <=> myo-Inositol. Inositol 1-phosphate + H2O <=> myo-Inositol + Orthophosphate (R01185, EC 3.1.3.25). Catalysed by myo-inositol-1(or 4)-monophosphatase: ROI_37690.
* Carboxynorspermidine <=> Norspermidine. Carboxynorspermidine <=> Norspermidine + CO2 (R09082, EC 4.1.1.96). Catalysed by carboxynorspermidine decarboxylase: ROI_13450.
* meso-2,6-Diaminoheptanedioate <=> UDP-N-acetylmuramoyl-L-alanyl-gamma-D-glutamyl-meso-2,6-diaminopimelate. ATP + UDP-N-acetylmuramoyl-L-alanyl-D-glutamate + meso-2,6-Diaminoheptanedioate <=> ADP + Orthophosphate + UDP-N-acetylmuramoyl-L-alanyl-gamma-D-glutamyl-meso-2,6-diaminopimelate (R02788, EC 6.3.2.13). Catalysed by UDP-N-acetylmuramoyl-L-alanyl-D-glutamate--2,6-diaminopimelate ligase: ROI_28160.
* UDP-N-acetylmuramoyl-L-alanyl-gamma-D-glutamyl-meso-2,6-diaminopimelate <=> UDP-N-acetylmuramoyl-L-alanyl-D-glutamyl-6-carboxy-L-lysyl-D-alanyl-D-alanine. ATP + UDP-N-acetylmuramoyl-L-alanyl-gamma-D-glutamyl-meso-2,6-diaminopimelate + D-Alanyl-D-alanine <=> ADP + Orthophosphate + UDP-N-acetylmuramoyl-L-alanyl-D-glutamyl-6-carboxy-L-lysyl-D-alanyl-D-alanine (R04617, EC 6.3.2.10). Catalysed by UDP-N-acetylmuramoyl-tripeptide--D-alanyl-D-alanine ligase: ROI_16740.
* UDP-N-acetylmuramoyl-L-alanyl-D-glutamyl-6-carboxy-L-lysyl-D-alanyl-D-alanine <=> Undecaprenyl-diphospho-N-acetylmuramoyl-L-alanyl-D-glutamyl-meso-2,6-diaminopimeloyl-D-alanyl-D-alanine. UDP-N-acetylmuramoyl-L-alanyl-D-glutamyl-6-carboxy-L-lysyl-D-alanyl-D-alanine + di-trans,poly-cis-Undecaprenyl phosphate <=> UMP + Undecaprenyl-diphospho-N-acetylmuramoyl-L-alanyl-D-glutamyl-meso-2,6-diaminopimeloyl-D-alanyl-D-alanine (R05630, EC 2.7.8.13). Catalysed by phospho-N-acetylmuramoyl-pentapeptide-transferase: ROI_26040.
* Undecaprenyl-diphospho-N-acetylmuramoyl-L-alanyl-D-glutamyl-meso-2,6-diaminopimeloyl-D-alanyl-D-alanine <=> Undecaprenyl-diphospho-N-acetylmuramoyl-(N-acetylglucosamine)-L-alanyl-D-glutamyl-meso-2,6-diaminopimeloyl-D-alanyl-D-alanine. Undecaprenyl-diphospho-N-acetylmuramoyl-L-alanyl-D-glutamyl-meso-2,6-diaminopimeloyl-D-alanyl-D-alanine + UDP-N-acetyl-alpha-D-glucosamine <=> Undecaprenyl-diphospho-N-acetylmuramoyl-(N-acetylglucosamine)-L-alanyl-D-glutamyl-meso-2,6-diaminopimeloyl-D-alanyl-D-alanine + UDP (R05032, EC 2.4.1.227). Catalysed by UDP-N-acetylglucosamine--N-acetylmuramyl-(pentapeptide) pyrophosphoryl-undecaprenol N-acetylglucosamine transferase: ROI_34870.
* Sucrose <=> D-Glucose + D-Fructose. Sucrose + H2O <=> D-Fructose + D-Glucose (R00801, EC 3.2.1.10, 3.2.1.20). Catalysed by oligo-1,6-glucosidase: ROI_21310, ROI_33910, ROI_37040; alpha-glucosidase: ROI_15470.
* Cellobiose <=> D-Glucose. Cellobiose + H2O <=> 2 D-Glucose (R00306, EC 3.2.1.21). Catalysed by beta-glucosidase: ROI_00400, ROI_00440, ROI_01160, ROI_01170, ROI_06530, ROI_27260, ROI_32360, ROI_37790; beta-glucosidase: ROI_36380.
* Cellobiose <=> D-Glucose 1-phosphate. Cellobiose + Orthophosphate <=> D-Glucose 1-phosphate + D-Glucose (R00952, EC 2.4.1.20). Catalysed by cellobiose phosphorylase: ROI_20400, ROI_29110.
* Cellodextrin <=> Cellobiose. Cellodextrin + (n-2) H2O <=> (n-2) D-Glucose + Cellobiose (R02887, EC 3.2.1.21). Catalysed by beta-glucosidase: ROI_00400, ROI_00440, ROI_01160, ROI_01170, ROI_06530, ROI_27260, ROI_32360, ROI_37790; beta-glucosidase: ROI_36380.
* beta-D-Glucoside <=> D-Glucose. beta-D-Glucoside + H2O <=> D-Glucose + ROH (R03527, EC 3.2.1.21). Catalysed by beta-glucosidase: ROI_00400, ROI_00440, ROI_01160, ROI_01170, ROI_06530, ROI_27260, ROI_32360, ROI_37790; beta-glucosidase: ROI_36380.
* L-Arabinose <=> L-Ribulose (R01761, EC 5.3.1.4). Catalysed by L-arabinose isomerase: ROI_39010.
* O-Succinyl-L-homoserine <=> 2-Oxobutanoate. O-Succinyl-L-homoserine + H2O <=> 2-Oxobutanoate + Succinate + Ammonia (R00999, EC 2.5.1.48). Catalysed by cystathionine gamma-synthase: ROI_19210.
* O-Succinyl-L-homoserine <=> L-Homocysteine. O-Succinyl-L-homoserine + Hydrogen sulfide <=> L-Homocysteine + Succinate (R01288, EC 2.5.1.48). Catalysed by cystathionine gamma-synthase: ROI_19210.
* Nicotinate D-ribonucleotide <=> Nicotinate. Nicotinate D-ribonucleotide + Diphosphate + ADP + Orthophosphate <=> Nicotinate + 5-Phospho-alpha-D-ribose 1-diphosphate + ATP + H2O + H+ (R01724, EC 6.3.4.21). Catalysed by nicotinate phosphoribosyltransferase: ROI_27840.
* Nicotinate D-ribonucleotide <=> Deamino-NAD+. Deamino-NAD+ + H2O <=> AMP + Nicotinate D-ribonucleotide (R03004, EC 3.6.1.22). Catalysed by NAD+ diphosphatase: ROI_12820.
* Nicotinate D-ribonucleotide <=> Nicotinate D-ribonucleoside. Nicotinate D-ribonucleotide + H2O <=> Nicotinate D-ribonucleoside + Orthophosphate (R03346, EC 3.1.3.5). Catalysed by 5'/3'-nucleotidase: ROI_34400; 5'-nucleotidase / UDP-sugar diphosphatase: ROI_34500.
* Nicotinate D-ribonucleoside <=> Nicotinate. Nicotinate D-ribonucleoside + Orthophosphate <=> Nicotinate + alpha-D-Ribose 1-phosphate + H+ (R02295, EC 2.4.2.1). Catalysed by purine-nucleoside phosphorylase: ROI_26660.
* NAD+ <=> NADP+. ATP + NAD+ <=> ADP + NADP+ (R00104, EC 2.7.1.23). Catalysed by NAD+ kinase: ROI_25060.
* NAD+ <=> Nicotinamide. NAD+ + Histone N6-acetyl-L-lysine + H2O <=> Nicotinamide + Histone-L-lysine + O-Acetyl-ADP-ribose + H+ (R10633, EC 2.3.1.286). Catalysed by NAD-dependent protein deacetylase/lipoamidase: ROI_33790.
* NAD+ <=> Nicotinamide. NAD+ + Protein N6-acetyl-L-lysine + H2O <=> Nicotinamide + Protein lysine + O-Acetyl-ADP-ribose + H+ (R10634, EC 2.3.1.286). Catalysed by NAD-dependent protein deacetylase/lipoamidase: ROI_33790.
* dGDP <=> dGTP. dGTP + Pyruvate <=> dGDP + Phosphoenolpyruvate (R01858, EC 2.7.1.40). Catalysed by pyruvate kinase: ROI_29080.
* dGDP <=> dGMP. ATP + dGMP <=> ADP + dGDP (R02090, EC 2.7.4.8). Catalysed by guanylate kinase: ROI_22230, ROI_33450.
* dCDP <=> dCMP. ATP + dCMP <=> ADP + dCDP (R01665, EC 2.7.4.25). Catalysed by CMP/dCMP kinase: ROI_21940, ROI_23110.
* 1,4-beta-D-Mannan <=> D-Mannose. 1,4-beta-D-Mannan + (n-1) H2O <=> n D-Mannose (R01332, EC 3.2.1.78). Catalysed by mannan endo-1,4-beta-mannosidase: ROI_01180.
* L-Alanine <=> D-Alanine (R00401, EC 5.1.1.1). Catalysed by alanine racemase: ROI_22520.
* Indole <=> L-Tryptophan. L-Serine + Indole <=> L-Tryptophan + H2O (R00674, EC 4.2.1.20). Catalysed by tryptophan synthase alpha chain: ROI_26840; tryptophan synthase beta chain: ROI_26850; tryptophan synthase beta chain: ROI_19600.
* O-Phospho-L-serine <=> L-Cysteine. O-Phospho-L-serine + Hydrogen sulfide <=> L-Cysteine + Orthophosphate (R07274, EC 2.5.1.47). Catalysed by cysteine synthase: ROI_02290.
* Thymine <=> Thymidine. Thymidine + Orthophosphate <=> Thymine + 2-Deoxy-D-ribose 1-phosphate (R01570, EC 2.4.2.2). Catalysed by pyrimidine-nucleoside phosphorylase: ROI_22730.
* dTTP <=> dTMP. dTTP + H2O <=> dTMP + Diphosphate (R11323, EC 3.6.1.-). Catalysed by nucleoside triphosphate pyrophosphatase: ROI_12580.
* Thymidine <=> dTMP. dTMP + H2O <=> Thymidine + Orthophosphate (R01569, EC 3.1.3.5). Catalysed by 5'/3'-nucleotidase: ROI_34400; 5'-nucleotidase / UDP-sugar diphosphatase: ROI_34500.
* 7,8-Diaminononanoate <=> 8-Amino-7-(carboxyamino)nonanoate. 7,8-Diaminononanoate + CO2 <=> 8-Amino-7-(carboxyamino)nonanoate (R12933, EC 6.3.3.3). Catalysed by dethiobiotin synthetase: ROI_40220.
* Urea <=> Urea-1-carboxylate. ATP + Urea + HCO3- <=> ADP + Orthophosphate + Urea-1-carboxylate (R00774, EC 6.3.4.6). Catalysed by urea/guanidine carboxylase: ROI_33660.
* Urea-1-carboxylate <=> CO2. Urea-1-carboxylate + H2O <=> 2 CO2 + 2 Ammonia (R00005, EC 3.5.1.54). Catalysed by allophanate hydrolase: ROI_33670.
* Starch <=> Dextrin. Starch <=> Dextrin + Maltose (R02112, EC 3.2.1.1, 3.2.1.133). Catalysed by alpha-amylase: ROI_03530; cyclomaltodextrinase / maltogenic alpha-amylase / neopullulanase: ROI_08580, ROI_33260.
* Cyclomaltodextrin <=> Maltodextrin. Cyclomaltodextrin + H2O <=> Maltodextrin (R03122, EC 3.2.1.54). Catalysed by cyclomaltodextrinase / maltogenic alpha-amylase / neopullulanase: ROI_08580, ROI_33260.
* Maltodextrin <=> Maltose. Maltodextrin + H2O <=> Maltose (R11262, EC 3.2.1.1, 3.2.1.133). Catalysed by alpha-amylase: ROI_03530; cyclomaltodextrinase / maltogenic alpha-amylase / neopullulanase: ROI_08580, ROI_33260.
* Maltose <=> D-Glucose. Maltose + H2O <=> 2 D-Glucose (R00028, EC 3.2.1.20). Catalysed by alpha-glucosidase: ROI_15470.
* Maltose <=> D-Glucose. Amylose + n D-Glucose <=> n Maltose (R05196, EC 2.4.1.25). Catalysed by 4-alpha-glucanotransferase: ROI_03490, ROI_26720.
* S-Adenosyl-L-homocysteine <=> S-Inosyl-L-homocysteine. S-Adenosyl-L-homocysteine + H2O <=> S-Inosyl-L-homocysteine + Ammonia (R00193, EC 3.5.4.28). Catalysed by 5-methylthioadenosine/S-adenosylhomocysteine deaminase: ROI_26650.
* Tetrahydrobiopterin <=> 7,8-Dihydrobiopterin. Tetrahydrobiopterin + NADP+ <=> 7,8-Dihydrobiopterin + NADPH + H+ (R11765, EC 1.5.1.3). Catalysed by dihydrofolate reductase: ROI_35390.
* Naringenin 7-O-beta-D-glucoside <=> Naringin. Naringin + H2O <=> Naringenin 7-O-beta-D-glucoside + beta-L-Rhamnose (R13064, EC 3.2.1.40). Catalysed by alpha-L-rhamnosidase: ROI_09910.
* Naringenin <=> Naringenin 7-O-beta-D-glucoside. Naringenin 7-O-beta-D-glucoside + H2O <=> Naringenin + beta-D-Glucose (R13081, EC 3.2.1.21). Catalysed by beta-glucosidase: ROI_00400, ROI_00440, ROI_01160, ROI_01170, ROI_06530, ROI_27260, ROI_32360, ROI_37790; beta-glucosidase: ROI_36380.
* (S)-4-Hydroxymandelonitrile <=> Dhurrin. Dhurrin + H2O <=> (S)-4-Hydroxymandelonitrile + beta-D-Glucose (R10035, EC 3.2.1.21). Catalysed by beta-glucosidase: ROI_00400, ROI_00440, ROI_01160, ROI_01170, ROI_06530, ROI_27260, ROI_32360, ROI_37790; beta-glucosidase: ROI_36380.
* Molybdoenzyme molybdenum cofactor <=> Guanylyl molybdenum cofactor. Molybdoenzyme molybdenum cofactor + GTP <=> Guanylyl molybdenum cofactor + Diphosphate (R11581, EC 2.7.7.77). Catalysed by molybdenum cofactor guanylyltransferase: ROI_33430.
* Propanoate <=> Propanoyl phosphate. ATP + Propanoate <=> ADP + Propanoyl phosphate (R01353, EC 2.7.2.1). Catalysed by acetate kinase: ROI_10470.
* D-Tagatose 6-phosphate <=> D-Tagatose 1,6-bisphosphate. D-Tagatose 6-phosphate + ATP <=> D-Tagatose 1,6-bisphosphate + ADP (R03236, EC 2.7.1.11). Catalysed by 6-phosphofructokinase 1: ROI_37250; ATP-dependent phosphofructokinase / diphosphate-dependent phosphofructokinase: ROI_40970.
* D-Tagatose 6-phosphate <=> D-Tagatose 1,6-bisphosphate. CTP + D-Tagatose 6-phosphate <=> CDP + D-Tagatose 1,6-bisphosphate (R03237, EC 2.7.1.11). Catalysed by 6-phosphofructokinase 1: ROI_37250.
* D-Tagatose 6-phosphate <=> D-Tagatose 1,6-bisphosphate. UTP + D-Tagatose 6-phosphate <=> UDP + D-Tagatose 1,6-bisphosphate (R03238, EC 2.7.1.11). Catalysed by 6-phosphofructokinase 1: ROI_37250.
